lactose and galactose degradation I in an organism or community that the file does not name
Subsystem of GCA_000156175.1 (dienerlab/2026_strain_course), a genome-scale metabolic model of an organism or community that the file does not name. It holds 4 reactions and 3 genes.

reaction | equation | compartment | EC | gene rule | PMID
ATP:D-tagatose-6-phosphate 1-phosphotransferase | ATP + D-Tagatose 6-phosphate → H+ + ADP + D-Tagatose 1,6-biphosphate | cytosol | 2.7.1.11 | GG692710_1_88 | -
D-tagatose 1,6-bisphosphate D-glyceraldehyde-3-phosphate-lyase (glycerone-phosphate-forming) | D-Tagatose 1,6-biphosphate ⇌ Glycerone-phosphate + Glyceraldehyde3-phosphate | cytosol | 4.1.2.40 | GG692710_1_905 | -
Lactose 6-phosphate 6-phosphogalactohydrolase | H2O + Lactose-6-phosphate → beta-D-Glucose + 6-Phospho-D-galactose | cytosol | 3.2.1.85 | GG692710_1_70 | -
6-phospho-beta-galactosidase | H2O + Lactose-6-phosphate → D-Glucose + 6-Phospho-D-galactose | cytosol | 3.2.1.85 | GG692710_1_70 | -

Genes: GG692710_1_905, GG692710_1_88, GG692710_1_70